arsenate detoxification I in an organism or community that the file does not name
Subsystem of MGYG000313469.gff (ParkinsonLab/ChickenGIT_modeling), a genome-scale metabolic model of an organism or community that the file does not name. It holds 3 reactions and 13 genes.

1. ATP phosphohydrolase (protein-secreting) (rxn00062_c0), EC 7.1.2.2, 3.6.3.14
   H2O + ATP -> ADP + Phosphate + H+  (cytosol)
   Genes: (MGYG000313469_64_4379_3015 and (MGYG000313469_64_6754_5336 or MGYG000313469_7_24129_22396)) or MGYG000313469_11_12878_12135 or MGYG000313469_73_9722_11167 or MGYG000313469_83_4839_6290 or MGYG000313469_86_4358_5500

2. phosphate-transporting ATPase (rxn05145_c0), EC 3.6.3.27, 3.A.1.7.-, 7.3.2.1
   H2O [cytosol] + ATP [cytosol] + Phosphate [extracellular space] -> ADP [cytosol] + 2 Phosphate [cytosol] + H+ [cytosol]
   Genes: MGYG000313469_11_12878_12135 or MGYG000313469_13_17359_18357 or MGYG000313469_1_11780_10749 or MGYG000313469_86_4358_5500

3. ATP phosphohydrolase (ferric-ion-transporting) (rxn05195_c0), EC 3.6.3.30, 7.2.2.e
   H2O [cytosol] + ATP [cytosol] + fe3 [extracellular space] -> ADP [cytosol] + Phosphate [cytosol] + H+ [cytosol] + fe3 [cytosol]
   Genes: MGYG000313469_1_11765_10677 or MGYG000313469_26_11547_10156 or MGYG000313469_5_35457_37427 or MGYG000313469_91_2340_172